# Cardiolipin Biosynthesis CL(8:0/i-13:0/18:0/23:0) (SMP0555515)

Organism: Bos taurus
Category: Metabolite Pathway / Metabolic
Propagated by homology from SMP0377946

## Description
Cardiolipin (CL) is an important component of the inner mitochondrial membrane where it constitutes about 20% of the total lipid composition. It is essential for the optimal function of numerous enzymes that are involved in mitochondrial energy metabolism (Wikipedia). Cardiolipin biosynthesis occurs mainly in the mitochondria, but there also exists an alternative synthesis route for CDP-diacylglycerol that takes place in the endoplasmic reticulum. This second route may supplement this pathway. All membrane-localized enzymes are coloured dark green in the image. First, dihydroxyacetone phosphate (or glycerone phosphate) from glycolysis is used by the cytosolic enzyme glycerol-3-phosphate dehydrogenase [NAD(+)] to synthesize sn-glycerol 3-phosphate. Second, the mitochondrial outer membrane enzyme glycerol-3-phosphate acyltransferase esterifies an acyl-group to the sn-1 position of sn-glycerol 3-phosphate to form 1-acyl-sn-glycerol 3-phosphate (lysophosphatidic acid or LPA). Third, the enzyme 1-acyl-sn-glycerol-3-phosphate acyltransferase converts LPA into phosphatidic acid (PA or 1,2-diacyl-sn-glycerol 3-phosphate) by esterifying an acyl-group to the sn-2 position of the glycerol backbone. PA is then transferred to the inner mitochondrial membrane to continue cardiolipin synthesis. Fourth, magnesium-dependent phosphatidate cytidylyltransferase catalyzes the conversion of PA into CDP-diacylglycerol. Fifth, CDP-diacylglycerol--glycerol-3-phosphate 3-phosphatidyltransferase synthesizes phosphatidylglycerophosphate (PGP). Sixth, phosphatidylglycerophosphatase and protein-tyrosine phosphatase dephosphorylates PGP to form phosphatidylglycerol (PG). Last, cardiolipin synthase catalyzes the synthesis of cardiolipin by transferring a phosphatidyl group from a second CDP-diacylglycerol to PG. It requires a divalent metal cation cofactor.

## Reactions among these elements
1. Dihydroxyacetone phosphate + NADH => Glycerol 3-phosphate + NAD; catalysed by Glycerol-3-phosphate dehydrogenase [NAD(+)], cytoplasmic (GPD1)
2. Octanoyl-CoA + Glycerol 3-phosphate => Coenzyme A + LysoPA(8:0/0:0); catalysed by Glycerol-3-phosphate acyltransferase (GNPAT)
3. LysoPA(8:0/0:0) + Isotridecanoyl-CoA => Coenzyme A + PA(8:0/i-13:0); catalysed by 1-Acyl-sn-glycerol-3-phosphate acyltransferase epsilon

## Proteins
Glycerol-3-phosphate dehydrogenase [NAD(+)], cytoplasmic (GPD1, Q5EA88); Glycerol-3-phosphate dehydrogenase [NAD(+)], cytoplasmic (GPD1, Q2HJE6); Phosphatidate cytidylyltransferase 2 (CDS2, A0JNC1); CDP-diacylglycerol--glycerol-3-phosphate 3-phosphatidyltransferase, mitochondrial (PGS1, Q2KJ28); Glycerol-3-phosphate acyltransferase; 1-Acyl-sn-glycerol-3-phosphate acyltransferase epsilon; Phosphatidylglycerophosphatase and protein-tyrosine phosphatase 1; Cardiolipin synthase

## Genes in the diagram
GPAM, AGPAT4, PTPMT1, CRLS1

## Metabolites
Coenzyme A; Cytidine monophosphate; Cytidine triphosphate; Dihydroxyacetone phosphate; Glycerol 3-phosphate; Hydrogen Ion; Isotridecanoyl-CoA; LysoPA(8:0/0:0); NAD; NADH; Octanoyl-CoA; PA(8:0/i-13:0); PG(16:0/16:0); Phosphate; Pyrophosphate; Water

## References
PMID 16305752, PMID 16276094, PMID 19393038